CDP-diacylglycerol biosynthesis III in Enterobacter hormaechei
Subsystem of Enterobacter-Hormaechei (paromita98/RECONSTRUCTION-OF-GENOME-SCALE-METABOLIC-MODEL), a genome-scale metabolic model of Enterobacter hormaechei. It holds 34 reactions and 3 genes.

1. sn-Glycerol-3-phosphate:NAD+ 2-oxidoreductase (rxn00611_c0), EC 1.1.1.8
   H+ + NADH + Glycerone-phosphate => NAD + Glycerol-3-phosphate  (cytosol)
   Genes: NZ_CP035385_1_157809_158825
   KEGG R00842; MetaNetX MNXR99876

2. sn-Glycerol-3-phosphate:NADP+ 2-oxidoreductase (rxn00612_c0), EC 1.1.1.94
   H+ + NADPH + Glycerone-phosphate => NADP + Glycerol-3-phosphate  (cytosol)
   Genes: NZ_CP035385_1_157809_158825
   KEGG R00844; MetaNetX MNXR99877

3. Acyl-CoA:2-acyl-sn-glycerol-3-phosphate O-acyltransferase (rxn06141_c0), EC 2.3.1.51
   Acyl-CoA + 2-Acyl-sn-glycerol 3-phosphate => H+ + CoA + 1,2-diacyl-sn-glycerol 3-phosphate  (cytosol)
   Genes: NZ_CP035385_1_4039305_4038571
   KEGG R02242; MetaNetX MNXR107401

4. CTP:phosphatidate cytidyltransferase (rxn06043_c0), EC 2.7.7.41
   CTP + 1,2-diacyl-sn-glycerol 3-phosphate <=> PPi + H+ + CDP-diacylglycerol  (cytosol)
   Genes: NZ_CP035385_1_821684_822538
   KEGG R01799; MetaNetX MNXR107177

5. 1-tetradecanoyl-sn-glycerol 3-phosphate O-acyltransferase (n-C12:0) (rxn08083_c0), EC 2.3.1.51
   H+ + Dodecanoyl-ACP + 1-dodecanoyl-sn-glycerol 3-phosphate => ACP + 1,2-didodecanoyl-sn-glycerol 3-phosphate  (cytosol)
   Genes: NZ_CP035385_1_4039305_4038571

6. 1-tetradecanoyl-sn-glycerol 3-phosphate O-acyltransferase (n-C14:0) (rxn08084_c0), EC 2.3.1.51
   H+ + Myristoyl-ACP + 1-tetradecanoyl-sn-glycerol 3-phosphate <=> ACP + 1,2-ditetradecanoyl-sn-glycerol 3-phosphate  (cytosol)
   Genes: NZ_CP035385_1_4039305_4038571
   MetaNetX MNXR120588

7. CDP-diacylglycerol synthetase (n-C14:0) (rxn08307_c0), EC 2.7.7.41
   CTP + 1,2-ditetradecanoyl-sn-glycerol 3-phosphate => PPi + H+ + CDP-1,2-ditetradecanoylglycerol  (cytosol)
   Genes: NZ_CP035385_1_821684_822538

8. CDP-diacylglycerol synthetase (n-C12:0) (rxn08306_c0), EC 2.7.7.41
   CTP + 1,2-didodecanoyl-sn-glycerol 3-phosphate => PPi + H+ + CDP-1,2-didodecanoylglycerol  (cytosol)
   Genes: NZ_CP035385_1_821684_822538

9. 1-tetradec-7-enoyl-sn-glycerol 3-phosphate O-acyltransferase (n-C14:1) (rxn08085_c0), EC 2.3.1.51
   Tetradecenoyl-ACP + 1-tetradec-7-enoyl-sn-glycerol 3-phosphate => ACP + 1,2-ditetradec-7-enoyl-sn-glycerol 3-phosphate  (cytosol)
   Genes: NZ_CP035385_1_4039305_4038571

10. CDP-diacylglycerol synthetase (n-C14:1) (rxn08308_c0), EC 2.7.7.41
   CTP + 1,2-ditetradec-7-enoyl-sn-glycerol 3-phosphate => PPi + H+ + CDP-1,2-ditetradec-7-enoylglycerol  (cytosol)
   Genes: NZ_CP035385_1_821684_822538

11. 1-hexadecanoyl-sn-glycerol 3-phosphate O-acyltransferase (n-C16:0) (rxn08086_c0), EC 2.3.1.51
   Palmitoyl-ACP + 1-hexadecanoyl-sn-glycerol 3-phosphate => ACP + 1,2-dihexadecanoyl-sn-glycerol 3-phosphate  (cytosol)
   Genes: NZ_CP035385_1_4039305_4038571

12. CDP-diacylglycerol synthetase (n-C16:0) (rxn08309_c0), EC 2.7.7.41
   CTP + 1,2-dihexadecanoyl-sn-glycerol 3-phosphate => PPi + H+ + CDP-1,2-dihexadecanoylglycerol  (cytosol)
   Genes: NZ_CP035385_1_821684_822538

13. 1-hexadec-7-enoyl-sn-glycerol 3-phosphate O-acyltransferase (n-C16:1) (rxn08087_c0), EC 2.3.1.51
   Hexadecenoyl-ACP + 1-hexadec-9-enoyl-sn-glycerol 3-phosphate => ACP + 1,2-dihexadec-9-enoyl-sn-glycerol 3-phosphate  (cytosol)
   Genes: NZ_CP035385_1_4039305_4038571

14. CDP-diacylglycerol synthetase (n-C16:1) (rxn08310_c0), EC 2.7.7.41
   CTP + 1,2-dihexadec-9-enoyl-sn-glycerol 3-phosphate => PPi + H+ + CDP-1,2-dihexadec-9-enoylglycerol  (cytosol)
   Genes: NZ_CP035385_1_821684_822538

15. 1-octadecanoyl-sn-glycerol 3-phosphate O-acyltransferase (n-C18:0) (rxn08088_c0), EC 2.3.1.51
   H+ + Octadecanoyl-ACP + 1-octadecanoyl-sn-glycerol 3-phosphate => ACP + 1,2-dioctadecanoyl-sn-glycerol 3-phosphate  (cytosol)
   Genes: NZ_CP035385_1_4039305_4038571

16. CDP-diacylglycerol synthetase (n-C18:0) (rxn08311_c0), EC 2.7.7.41
   CTP + 1,2-dioctadecanoyl-sn-glycerol 3-phosphate => PPi + H+ + CDP-1,2-dioctadecanoylglycerol  (cytosol)
   Genes: NZ_CP035385_1_821684_822538

17. 1-octadec-7-enoyl-sn-glycerol 3-phosphate O-acyltransferase (n-C18:1) (rxn08089_c0), EC 2.3.1.51
   Octadecenoyl-ACP + 1-octadec-11-enoyl-sn-glycerol 3-phosphate => ACP + 1,2-dioctadec-11-enoyl-sn-glycerol 3-phosphate  (cytosol)
   Genes: NZ_CP035385_1_4039305_4038571

18. CDP-diacylglycerol synthetase (n-C18:1) (rxn08312_c0), EC 2.7.7.41
   CTP + 1,2-dioctadec-11-enoyl-sn-glycerol 3-phosphate => PPi + H+ + CDP-1,2-dioctadec-11-enoylglycerol  (cytosol)
   Genes: NZ_CP035385_1_821684_822538

19. palmitoyl-1-acylglycerol-3-phosphate O-acyltransferase (rxn10211_c0), EC 2.3.1.51
   Palmitoyl-CoA + 1-hexadecanoyl-sn-glycerol 3-phosphate => CoA + 1,2-dihexadecanoyl-sn-glycerol 3-phosphate  (cytosol)
   Genes: NZ_CP035385_1_4039305_4038571

20. myristoyl-1-acylglycerol-3-phosphate O-acyltransferase (rxn10212_c0), EC 2.3.1.51
   H+ + Myristoyl-CoA + 1-tetradecanoyl-sn-glycerol 3-phosphate => CoA + 1,2-ditetradecanoyl-sn-glycerol 3-phosphate  (cytosol)
   Genes: NZ_CP035385_1_4039305_4038571
   MetaNetX MNXR120587

21. stearoyl-1-acylglycerol-3-phosphate O-acyltransferase (rxn10213_c0), EC 2.3.1.51
   H+ + strcoa + 1-octadecanoyl-sn-glycerol 3-phosphate => CoA + 1,2-dioctadecanoyl-sn-glycerol 3-phosphate  (cytosol)
   Genes: NZ_CP035385_1_4039305_4038571

22. isoheptadecanoyl-1-acylglycerol-3-phosphate O-acyltransferase (rxn10214_c0), EC 2.3.1.51
   fa11coa + 1-isoheptadecanoyl-sn-glycerol 3-phosphate => H+ + CoA + 1,2-diisoheptadecanoyl-sn-glycerol 3-phosphate  (cytosol)
   Genes: NZ_CP035385_1_4039305_4038571

23. isoheptadecanoyl-phosphatidate cytidylyltransferase (rxn10220_c0), EC 2.7.7.41
   CTP + 1,2-diisoheptadecanoyl-sn-glycerol 3-phosphate <=> PPi + H+ + CDP-1,2-diisoheptadecanoylglycerol  (cytosol)
   Genes: NZ_CP035385_1_821684_822538

24. anteisoheptadecanoyl-1-acylglycerol-3-phosphate O-acyltransferase (rxn10215_c0), EC 2.3.1.51
   fa12coa + 1-anteisoheptadecanoyl-sn-glycerol 3-phosphate => H+ + CoA + 1,2-dianteisoheptadecanoyl-sn-glycerol 3-phosphate  (cytosol)
   Genes: NZ_CP035385_1_4039305_4038571

25. anteisoheptadecanoyl-phosphatidate cytidylyltransferase (rxn10221_c0), EC 2.7.7.41
   CTP + 1,2-dianteisoheptadecanoyl-sn-glycerol 3-phosphate <=> PPi + H+ + CDP-1,2-dianteisoheptadecanoylglycerol  (cytosol)
   Genes: NZ_CP035385_1_821684_822538

26. isotetradecanoyl-1-acylglycerol-3-phosphate O-acyltransferase (rxn10216_c0), EC 2.3.1.51
   fa1coa + 1-isotetradecanoyl-sn-glycerol 3-phosphate => H+ + CoA + 1,2-diisotetradecanoyl-sn-glycerol 3-phosphate  (cytosol)
   Genes: NZ_CP035385_1_4039305_4038571

27. isotetradecanoyl-phosphatidate cytidylyltransferase (rxn10222_c0), EC 2.7.7.41
   CTP + 1,2-diisotetradecanoyl-sn-glycerol 3-phosphate <=> PPi + H+ + CDP-1,2-diisotetradecanoylglycerol  (cytosol)
   Genes: NZ_CP035385_1_821684_822538

28. isopentadecanoyl-1-acylglycerol-3-phosphate O-acyltransferase (rxn10217_c0), EC 2.3.1.51
   fa3coa + 1-isopentadecanoyl-sn-glycerol 3-phosphate => H+ + CoA + 1,2-diisopentadecanoyl-sn-glycerol 3-phosphate  (cytosol)
   Genes: NZ_CP035385_1_4039305_4038571

29. isopentadecanoyl-phosphatidate cytidylyltransferase (rxn10223_c0), EC 2.7.7.41
   CTP + 1,2-diisopentadecanoyl-sn-glycerol 3-phosphate <=> PPi + H+ + CDP-1,2-diisopentadecanoylglycerol  (cytosol)
   Genes: NZ_CP035385_1_821684_822538

30. anteisopentadecanoyl-1-acylglycerol-3-phosphate O-acyltransferase (rxn10218_c0), EC 2.3.1.51
   fa4coa + 1-anteisopentadecanoyl-sn-glycerol 3-phosphate => H+ + CoA + 1,2-dianteisopentadecanoyl-sn-glycerol 3-phosphate  (cytosol)
   Genes: NZ_CP035385_1_4039305_4038571

31. anteisopentadecanoyl-phosphatidate cytidylyltransferase (rxn10224_c0), EC 2.7.7.41
   CTP + 1,2-dianteisopentadecanoyl-sn-glycerol 3-phosphate <=> PPi + H+ + CDP-1,2-dianteisopentadecanoylglycerol  (cytosol)
   Genes: NZ_CP035385_1_821684_822538

32. isohexadecanoyl-1-acylglycerol-3-phosphate O-acyltransferase (rxn10219_c0), EC 2.3.1.51
   fa6coa + 1-isohexadecanoyl-sn-glycerol 3-phosphate => H+ + CoA + 1,2-diisohexadecanoyl-sn-glycerol 3-phosphate  (cytosol)
   Genes: NZ_CP035385_1_4039305_4038571

33. isohexadecanoyl-phosphatidate cytidylyltransferase (rxn10225_c0), EC 2.7.7.41
   CTP + 1,2-diisohexadecanoyl-sn-glycerol 3-phosphate <=> PPi + H+ + CDP-1,2-diisohexadecanoylglycerol  (cytosol)
   Genes: NZ_CP035385_1_821684_822538

34. CDP-2-O-(3'-hydroxy)geranyl-3-O-geranyl-sn-glycerol synthase (rxn10457_c0), EC 2.7.7.41
   CTP + 2-O-(3’-hydroxy)geranyl-3-O-geranyl-sn-glycerol => PPi + CDP-2-O-(3’-hydroxy)geranyl-3-O-geranyl-sn-glycerol  (cytosol)
   Genes: NZ_CP035385_1_821684_822538

Genes: NZ_CP035385_1_157809_158825, NZ_CP035385_1_821684_822538, NZ_CP035385_1_4039305_4038571